One subsystem of 270498.27 (emmamglass/ProbioticsAndWomensHealth), a genome-scale metabolic model of Christensenella hongkongensis: 11 reactions and 13 genes.
The model file names no subsystems; reactions are grouped by the subsystem or pathway that their identifiers have in BiGG, VMH, KEGG or MetaCyc, so a group may be only a fragment of its pathway.
Identifiers like noa:BKM31_30200 are KEGG genes, often of other species, which seem to stand in for this genome's matching genes.

1. R08774, EC 2.1.1.201
   S-Adenosyl-L-methionine + 2-Polyprenyl-6-methoxy-1,4-benzoquinone <-> 2-Polyprenyl-3-methyl-6-methoxy-1,4-benzoquinone + S-Adenosyl-homocysteine + H+  (cytosol)
   Genes: noa:BKM31_30200 or vil:CFK37_14820 or sali:L593_01835 or ssch:LH95_06385

2. S-Adenosyl-L-Methione:Demethylmenaquinone Methyltransferase, EC 2.1.1.163
   2dmmq7 + S-Adenosyl-L-methionine <-> mql7 + S-Adenosyl-homocysteine + H+  (cytosol)
   Genes: noa:BKM31_30200 or vil:CFK37_14820 or sali:L593_01835 or ssch:LH95_06385

3. S-adenosyl-L-methione:demethylmenaquinol methyltransferase, EC 2.1.1.163
   Demethylmenaquinol + S-Adenosyl-L-methionine <-> Menaquinol + S-Adenosyl-homocysteine + H+  (cytosol)
   Genes: noa:BKM31_30200 or vil:CFK37_14820 or sali:L593_01835 or ssch:LH95_06385

4. R05614, EC 2.1.1.64
   2-Octaprenyl-3-methyl-5-hydroxy-6-methoxy-1,4-benzoquinone + S-Adenosyl-L-methionine <-> Ubiquinone-8 + S-Adenosyl-homocysteine + 3 H+  (cytosol)
   Genes: byl:A4V09_09960 or cgc:Cyagr_0408 or gog:C1280_12740

5. S-Adenosyl-L-Methionine:3-(All-Trans-Octaprenyl)Benzene-1,2-Diol 2-O-Methyltransferase, EC 2.1.1.222
   2-Octaprenyl-6-hydroxyphenol + S-Adenosyl-L-methionine <-> 2-Octaprenyl-6-methoxyphenol + S-Adenosyl-homocysteine + H+  (cytosol)
   Genes: byl:A4V09_09960 or cgc:Cyagr_0408 or gog:C1280_12740

6. S-Adenosyl-L-Methionine:3-Polyprenylcatechol 1-O-Methyltransferase;, EC 2.1.1.-, 2.1.1.222
   3-Polyprenylcatechol + S-Adenosyl-L-methionine <-> 2-Polyprenyl-6-methoxyphenol + S-Adenosyl-homocysteine + H+  (cytosol)
   Genes: byl:A4V09_09960 or cgc:Cyagr_0408 or gog:C1280_12740

7. R08781, EC 2.1.1.114, 2.1.1.64
   2-Polyprenyl-3-methyl-5-hydroxy-6-methoxy-1,4-benzoquinone + S-Adenosyl-L-methionine <-> Q + S-Adenosyl-homocysteine  (cytosol)
   Genes: byl:A4V09_09960 or cgc:Cyagr_0408 or gog:C1280_12740

8. Nadh:Menaquinone Oxidoreductase, EC 1.6.5.2
   NADH + H+ + mql7 <-> NAD + Menaquinol  (cytosol)
   Genes: dat:HRM2_16600 or pbw:D172_007615 or pbas:SMSP2_00534 or mtp:Mthe_1261

9. rxn03397_c, EC 2.1.1.201
   2-Octaprenyl-6-methoxy-1,4-benzoquinone + S-Adenosyl-L-methionine -> 2-Octaprenyl-3-methyl-6-methoxy-1,4-benzoquinone + S-Adenosyl-homocysteine + H+  (cytosol)
   Genes: noa:BKM31_30200 or vil:CFK37_14820 or sali:L593_01835 or ssch:LH95_06385

10. rxn04674, EC 2.1.1.163
   Demethylphylloquinone + S-Adenosyl-L-methionine -> Vitamin K1 + S-Adenosyl-homocysteine + H+  (cytosol)
   Genes: noa:BKM31_30200 or vil:CFK37_14820 or sali:L593_01835 or ssch:LH95_06385

11. Tyrosine Transaminase, EC 2.6.1.1, 2.6.1.5, 2.6.1.57
   L-Tyrosine + 2-Oxoglutarate <-> p-hydroxyphenylpyruvate + L-Glutamate  (cytosol)
   Genes: cmiu:B1H56_08455 or cmiu:B1H56_14150

Genes: noa:BKM31_30200, vil:CFK37_14820, sali:L593_01835, ssch:LH95_06385, byl:A4V09_09960, cgc:Cyagr_0408, gog:C1280_12740, cmiu:B1H56_08455, cmiu:B1H56_14150, dat:HRM2_16600, pbw:D172_007615, pbas:SMSP2_00534, mtp:Mthe_1261

Subsystem: Ubiquinone and other terpenoid-quinone biosynthesis